Pathway: Inositol phosphate metabolism - Cupriavidus sp. KK10
KEGG pathway cuk00562
Organism: Cupriavidus sp. KK10 (Prokaryotes > Bacteria > Betaproteobacteria > Cupriavidus)
Derived from the reference map by orthology, which does not show that the pathway is active here.
Class: Metabolism > Carbohydrate metabolism

Reactions:
1D-myo-Inositol 3-phosphate => myo-Inositol. 1D-myo-Inositol 3-phosphate + H2O <=> myo-Inositol + Orthophosphate (R01187, EC 3.1.3.25). Catalysed by myo-inositol-1(or 4)-monophosphatase: KB879_06370.
1-Phosphatidyl-D-myo-inositol => Inositol 1-phosphate. 1-Phosphatidyl-D-myo-inositol + H2O <=> Inositol 1-phosphate + 1,2-Diacyl-sn-glycerol (R03332, EC 3.1.4.3). Catalysed by phospholipase C: KB879_25550, KB879_20110, KB879_10110, KB879_10595, KB879_11410.
Inositol 1-phosphate => myo-Inositol. Inositol 1-phosphate + H2O <=> myo-Inositol + Orthophosphate (R01185, EC 3.1.3.25). Catalysed by myo-inositol-1(or 4)-monophosphatase: KB879_06370.
3-Oxopropanoate => Acetyl-CoA. 3-Oxopropanoate + CoA + NAD+ <=> Acetyl-CoA + CO2 + NADH + H+ (R00705, EC 1.2.1.18, 1.2.1.27). Catalysed by malonate-semialdehyde dehydrogenase (acetylating) / methylmalonate-semialdehyde dehydrogenase: KB879_01420, KB879_10740, KB879_30680.
3-Oxopropanoate => Acetyl-CoA. 3-Oxopropanoate + CoA + NADP+ <=> Acetyl-CoA + CO2 + NADPH + H+ (R00706, EC 1.2.1.18). Catalysed by malonate-semialdehyde dehydrogenase (acetylating) / methylmalonate-semialdehyde dehydrogenase: KB879_01420, KB879_10740, KB879_30680.
Glycerone phosphate => D-Glyceraldehyde 3-phosphate. D-Glyceraldehyde 3-phosphate <=> Glycerone phosphate (R01015, EC 5.3.1.1). Catalysed by triosephosphate isomerase (TIM): tpiA (KB879_05210).
myo-Inositol 4-phosphate => myo-Inositol. myo-Inositol 4-phosphate + H2O <=> myo-Inositol + Orthophosphate (R01186, EC 3.1.3.25). Catalysed by myo-inositol-1(or 4)-monophosphatase: KB879_06370.
